De Novo Triacylglycerol Biosynthesis TG(18:0/22:0/20:3(5Z,8Z,11Z)) (SMP0018356, PW019231)

Organism: Homo sapiens
Category: Metabolic

Steps
1. NADH + Dihydroxyacetone phosphate + Hydrogen Ion => NAD + Glycerol 3-phosphate; catalysed by Glycerol-3-phosphate dehydrogenase [NAD(+)], cytoplasmic (GPD1)
2. Stearoyl-CoA + Glycerol 3-phosphate => Coenzyme A + LPA(18:0/0:0); catalysed by Glycerol-3-phosphate acyltransferase 1, mitochondrial (GPAM)
3. LPA(18:0/0:0) + Docosanoyl-CoA => Coenzyme A + PA(18:0/22:0); catalysed by 1-acyl-sn-glycerol-3-phosphate acyltransferase alpha (AGPAT1)
4. Water + PA(18:0/22:0) => DG(18:0/22:0/0:0) + Phosphate; catalysed by Phosphatidate phosphatase LPIN1 (LPIN1)
5. DG(18:0/22:0/0:0) + Meadoyl-CoA => Coenzyme A + TG(18:0/22:0/20:3(5Z,8Z,11Z)); catalysed by Diacylglycerol O-acyltransferase 1 (DGAT1)

Linked pathways
Glycolysis via Dihydroxyacetone phosphate

Proteins
Glycerol-3-phosphate acyltransferase 1, mitochondrial (GPAM, Q9HCL2); Glycerol-3-phosphate dehydrogenase [NAD(+)], cytoplasmic (GPD1, P21695); 1-acyl-sn-glycerol-3-phosphate acyltransferase alpha (AGPAT1, Q99943); Diacylglycerol O-acyltransferase 1 (DGAT1, O75907); Phosphatidate phosphatase LPIN1 (LPIN1, Q14693)

Metabolites
Coenzyme A; DG(18:0/22:0/0:0); Dihydroxyacetone phosphate; Docosanoyl-CoA; Glycerol 3-phosphate; Hydrogen Ion; LPA(18:0/0:0); Meadoyl-CoA; NAD; NADH; PA(18:0/22:0); Phosphate; Stearoyl-CoA; TG(18:0/22:0/20:3(5Z,8Z,11Z)); Water

Summary
A triglyceride (TG, triacylglycerol, TAG, or triacylglyceride) is an ester derived from glycerol and three fatty acids. Triglycerides are the main constituents of body fat in humans and other animals, as well as vegetable fat. They are also present in the blood to enable the bidirectional transference of adipose fat and blood glucose from the liver, and are a major component of human skin oils. (Wikipedia) De novo biosynthesis of triglycerides is also known as the phosphatidic acid pathway, and it is mainly associated with the liver and adipose tissue. All membrane-localized enzymes are coloured dark green in the image. First, dihydroxyacetone phosphate (or glycerone phosphate) from glycolysis is used by the cytosolic enzyme glycerol-3-phosphate dehydrogenase [NAD(+)] to synthesize sn-glycerol 3-phosphate. Second, the mitochondrial outer membrane enzyme glycerol-3-phosphate acyltransferase esterifies an acyl-group to the sn-1 position of sn-glycerol 3-phosphate to form 1-acyl-sn-glycerol 3-phosphate (lysophosphatidic acid or LPA). The next three steps are localized to the endoplasmic reticulum membrane. The enzyme 1-acyl-sn-glycerol-3-phosphate acyltransferase converts LPA into phosphatidic acid (1,2-diacyl-sn-glycerol 3-phosphate) by esterifying an acyl-group to the sn-2 position of the glycerol backbone. Next, magnesium-dependent phosphatidate phosphatase catalyzes the conversion of phosphatidic acid into diacylglycerol. Last, the enzyme diacylglycerol O-acyltransferase synthesizes triacylglycerol from diacylglycerol and a fatty acyl-CoA.

References
PMID 18238778, PMID 21873652, PMID 16214399, PMID 8944226, PMID 24549054, PMID 7772607, PMID 14702039, PMID 17974005